Porphyrin and chlorophyll metabolism in Mycobacterium tuberculosis H37Rv
Subsystem of sMtb_BiGG_Identifiers (Braden-Griebel/mycogeneexplorer), a genome-scale metabolic model of Mycobacterium tuberculosis H37Rv. It holds 9 reactions and 20 genes.
The model file names no subsystems; reactions are grouped by the subsystem or pathway that their identifiers have in BiGG, VMH, KEGG or MetaCyc, so a group may be only a fragment of its pathway.

1. Protoporphyrinogen IX oxidase, EC 1.3.3.4
   3 Oxygen + Protoporphyrinogen IX → 3 Hydrogen peroxide + Protoporphyrin  (cytosol)
   Genes: hemY or hemK

2. Heme A synthase, EC 1.3
   Heme O + Oxygen → Water + Heme A  (cytosol)
   Genes: qcrC and qcrA and qcrB and Rv1451 and Rv1456c and fixA and fixB and ctaC and ctaD and ctaE and cydA and cydB

3. precorrin-3B C17-methyltransferase, EC 2.1.1.131
   S-Adenosyl-L-methionine + Precorrin 3B → S-Adenosyl-L-homocysteine + Precorrin 4  (cytosol)
   Genes: cobIJ

4. precorrin-4 C11-methyltransferase, EC 2.1.1.133
   S-Adenosyl-L-methionine + Precorrin 4 → S-Adenosyl-L-homocysteine + Precorrin 5  (cytosol)
   Genes: cobM

5. precorrin-2 C20-methyltransferase, EC 2.1.1.130
   S-Adenosyl-L-methionine + Precorrin 2 → S-Adenosyl-L-homocysteine + Precorrin 3A  (cytosol)
   Genes: cobIJ

6. cob(I)yrinic acid a,c-diamide adenosyltransferase, EC 2.5.1.17
   ATP + Cob(I)yrinate a,c diamide + H+ → Adenosyl cobyrinate a,c diamide + Triphosphate  (cytosol)
   Genes: cobO

7. Hydrogenobyrinate  <=> Hydrogenobyrinate a,c diamide
   2 ATP + 2 L-Glutamine + 2 Water + Hydrogenobyrinate → 2 ADP + 2 L-Glutamate + Hydrogenobyrinate a,c diamide + 2 Orthophosphate  (cytosol)
   Genes: cobB

8. precorrin-6A reductase, EC 1.3.1.54
   H+ + NADPH + Precorrin 6X → NADP+ + Precorrin 6Y  (cytosol)
   Genes: cobK

9. precorrin-6Y C5,15-methyltransferase (decarboxylating), EC 2.1.1.132
   2 S-Adenosyl-L-methionine + Precorrin 6Y → 2 S-Adenosyl-L-homocysteine + CO2 + Precorrin 8X  (cytosol)
   Genes: cobL

Genes: cobM, hemY, hemK, qcrC, qcrA, qcrB, Rv1451, Rv1456c, fixA, fixB, ctaC, ctaD, ctaE, cydA, cydB, cobIJ, cobO, cobL, cobB, cobK